AGORA2 Escherichia coli KTE219: Beta-alanine metabolism
Organism: Escherichia coli KTE219
8 reactions and 20 genes.

- 4-Aminobutanal + H2O + NAD+ => 4-Aminobutanoate + 2 H+ + NADH in the cytosol. Aminobutyraldehyde Dehydrogenase (EC 1.2.1.-, 1.2.1.19, 1.2.1.3), encoded by (WP_001540054.1 or WP_001075694.1 or WP_001065567.1 or WP_000153502.1 or WP_000115979.1) or A17C_RS17285 or (WP_000799949.1 or WP_001289157.1 or A17C_RS07130) or A17C_RS17405.
- 4-Aminobutanal + H2O + NADP+ <=> 4-Aminobutanoate + 2 H+ + NADPH in the cytosol. 4-Aminobutyraldehyde:nad[c]+ oxidoreductase (EC 1.2.1.3), encoded by WP_001065567.1 or WP_001075694.1 or WP_001540054.1 or WP_000115979.1 or WP_000153502.1.
- L-aspartate + H+ => beta-alanine + CO2 in the cytosol. Aspartate 1-Decarboxylase (EC 4.1.1.11, 4.1.1.15), encoded by 1181765.3.4926.peg.
- Anserine + H2O <=> 3-Methylhistidine + beta-alanine in the cytosol. beta-Alanyl-N(pai)-methyl-L-histidine hydrolase, encoded by WP_001540254.1.
- beta-Alanopine + H2O + NAD+ <=> beta-alanine + H+ + NADH + Pyruvate in the cytosol. N-(D-1-carboxyethyl)-beta-alanine:NAD+ oxidoreductase(beta-alanine-forming), encoded by WP_000624375.1 or A17C_RS01225 or A17C_RS23840.
- H2O + N-Acetyl-beta-alanine <=> Acetate + beta-alanine in the cytosol. N-Acetyl-beta-alanine amidohydrolase, encoded by A17C_RS21195 or WP_001326623.1 or WP_000271154.1.
- beta-Alanyl-CoA <=> H+ + Ammonium + acryloyl-CoA(4-) in the cytosol. beta-Alanyl-CoA cmmonia-lyase, encoded by A17C_RS04165 or WP_001230079.1.
- beta-Aminopropion aldehyde + H2O + NAD+ => beta-alanine + 2 H+ + NADH in the cytosol. Beta-Aminopropion Aldehyde:NAD+ Oxidoreductase, encoded by (WP_001065567.1 or WP_001540054.1 or WP_001075694.1 or WP_000115979.1 or WP_000153502.1) or A17C_RS17405.